One subsystem of miBC2022_Pumilibacter_muris_CLA_AA_M08-draft (thh32/MiMiC2), a genome-scale metabolic model of an organism or community that the file does not name: 5 reactions and 21 genes.

- H2O + ATP -> H+ + ADP + Phosphate in the cytosol. ATP phosphohydrolase (protein-secreting) (EC 7.6.2.2, 3.6.3.44), encoded by (NODE_1_length_542186_cov_348.989008_109847_111376 or NODE_1_length_542186_cov_348.989008_492457_490946 or NODE_5_length_212698_cov_356.816241_1771_3120) and (NODE_1_length_542186_cov_348.989008_489968_488649 or NODE_1_length_542186_cov_348.989008_111453_112826) and NODE_1_length_542186_cov_348.989008_216262_217014 and (NODE_1_length_542186_cov_348.989008_58261_59385 or NODE_2_length_407529_cov_358.911617_289213_290937 or NODE_2_length_407529_cov_358.911617_291027_292712 or NODE_5_length_212698_cov_356.816241_20011_18896 or NODE_5_length_212698_cov_356.816241_179085_179843 or NODE_6_length_177743_cov_364.781247_43700_45442 or NODE_6_length_177743_cov_364.781247_41911_43662 or NODE_6_length_177743_cov_364.781247_7740_9539 or NODE_6_length_177743_cov_364.781247_78807_80462 or NODE_6_length_177743_cov_364.781247_9547_11436 or NODE_6_length_177743_cov_364.781247_119611_120558 or NODE_7_length_161188_cov_341.758775_79332_77698) and NODE_2_length_407529_cov_358.911617_183809_180999.
- H2O + UDP-N-acetylglucosamine -> UDP + N-Acetyl-D-mannosamine in the cytosol. UDP-N-acetyl-D-glucosamine 2-epimerase (EC 5.1.3.14), encoded by NODE_3_length_264418_cov_367.729160_104942_106018.
- UDP-N-acetylglucosamine <-> UDP-N-acetyl-D-mannosamine in the cytosol. UDP-N-acetyl-D-glucosamine 2-epimerase (EC 5.1.3.14), encoded by NODE_3_length_264418_cov_367.729160_104942_106018.
- H2O + UDP-N-acetyl-D-mannosamine -> UDP + N-Acetyl-D-mannosamine in the cytosol. N-acetyl-D-mannosamine N-acetylmannosaminohydrolase (EC 5.1.3.14), encoded by NODE_3_length_264418_cov_367.729160_104942_106018.
- CTP + Ribitol 5-phosphate <-> H+ + PPi + CDP-ribitol in the cytosol. CTP:D-ribitol-5-phosphate cytidylyltransferase (EC 2.7.7.40), encoded by NODE_3_length_264418_cov_367.729160_225138_225854.

Subsystem: poly(ribitol phosphate) wall teichoic acid biosynthesis II (S. aureus)